A KEGG organism pathway
Organism: Helicobacter pylori F30 (Prokaryotes > Bacteria > Campylobacterota > Helicobacter) (part 4 of 4)
Projected from a reference pathway through KEGG orthologs, so not all of it need apply to this organism.

## Further reactions
- Guanine <=> GMP. GMP + Diphosphate <=> Guanine + 5-Phospho-alpha-D-ribose 1-diphosphate (R01229, EC 2.4.2.22). Catalysed by xanthine phosphoribosyltransferase: gpt (HPF30_0599).
- Xanthine <=> Xanthosine 5'-phosphate. Xanthosine 5'-phosphate + Diphosphate <=> Xanthine + 5-Phospho-alpha-D-ribose 1-diphosphate (R02142, EC 2.4.2.22). Catalysed by xanthine phosphoribosyltransferase: gpt.
- Xanthosine 5'-phosphate <=> Xanthosine. Xanthosine 5'-phosphate + H2O <=> Xanthosine + Orthophosphate (R02719, EC 3.1.3.5). Catalysed by 5'/3'-nucleotidase: surE.
- Xanthosine <=> Xanthine. Xanthosine + Orthophosphate <=> Xanthine + alpha-D-Ribose 1-phosphate (R02297, EC 2.4.2.1). Catalysed by purine-nucleoside phosphorylase: deoD.
- Deoxyguanosine <=> dGMP. dGMP + H2O <=> Deoxyguanosine + Orthophosphate (R01968, EC 3.1.3.5). Catalysed by 5'/3'-nucleotidase: surE.
- Deoxyguanosine <=> Guanine. Deoxyguanosine + Orthophosphate <=> Guanine + 2-Deoxy-D-ribose 1-phosphate (R01969, EC 2.4.2.1). Catalysed by purine-nucleoside phosphorylase: deoD.
- Tetrahydrofolate <=> 10-Formyltetrahydrofolate. 10-Formyltetrahydrofolate + H2O <=> Formate + Tetrahydrofolate (R00944, EC 3.5.1.10). Catalysed by formyltetrahydrofolate deformylase: purU (HPF30_1300).
- Tetrahydrofolate <=> 10-Formyltetrahydrofolate. L-Methionyl-tRNA + 10-Formyltetrahydrofolate <=> Tetrahydrofolate + N-Formylmethionyl-tRNA (R03940, EC 2.1.2.9). Catalysed by methionyl-tRNA formyltransferase: fmt (HPF30_0248).
- Adenylyl sulfate <=> P1,P4-Bis(5'-adenosyl)tetraphosphate. Adenylyl sulfate + ATP <=> Sulfate + P1,P4-Bis(5'-adenosyl)tetraphosphate (R01618, EC 2.7.7.53). Catalysed by ATP adenylyltransferase: HPF30_0593.
- Adenosine <=> Adenine. Adenosine + Orthophosphate <=> Adenine + alpha-D-Ribose 1-phosphate (R01561, EC 2.4.2.1). Catalysed by purine-nucleoside phosphorylase: deoD.
- AMP <=> Adenine. AMP + Diphosphate <=> Adenine + 5-Phospho-alpha-D-ribose 1-diphosphate (R00190, EC 2.4.2.7). Catalysed by adenine phosphoribosyltransferase: apt (HPF30_0755).
- P1,P4-Bis(5'-adenosyl)tetraphosphate <=> ADP. ADP + ATP <=> Orthophosphate + P1,P4-Bis(5'-adenosyl)tetraphosphate (R00126, EC 2.7.7.53). Catalysed by ATP adenylyltransferase: HPF30_0593.
- 3',5'-Cyclic AMP <=> AMP. 3',5'-Cyclic AMP + H2O <=> AMP (R00191, EC 3.1.4.17). Catalysed by 3',5'-cyclic-nucleotide phosphodiesterase: HPF30_0892.
- dADP <=> dAMP. ATP + dAMP <=> ADP + dADP (R01547, EC 2.7.4.3). Catalysed by adenylate kinase: adk.
- dAMP <=> Deoxyadenosine. dAMP + H2O <=> Deoxyadenosine + Orthophosphate (R02088, EC 3.1.3.5). Catalysed by 5'/3'-nucleotidase: surE.
- Deoxyadenosine <=> Adenine. Deoxyadenosine + Orthophosphate <=> Adenine + 2-Deoxy-D-ribose 1-phosphate (R02557, EC 2.4.2.1). Catalysed by purine-nucleoside phosphorylase: deoD.
- 1-(5'-Phosphoribosyl)-5-amino-4-imidazolecarboxamide <=> 5-Amino-4-imidazolecarboxyamide. 1-(5'-Phosphoribosyl)-5-amino-4-imidazolecarboxamide + Diphosphate <=> 5-Amino-4-imidazolecarboxyamide + 5-Phospho-alpha-D-ribose 1-diphosphate (R04378, EC 2.4.2.7). Catalysed by adenine phosphoribosyltransferase: apt.
- Hypoxanthine <=> Deoxyinosine. Deoxyinosine + Orthophosphate <=> Hypoxanthine + 2-Deoxy-D-ribose 1-phosphate (R02748, EC 2.4.2.1). Catalysed by purine-nucleoside phosphorylase: deoD.
- IMP <=> GMP. IMP + Ammonia + NADP+ <=> GMP + NADPH + H+ (R01134, EC 1.7.1.7). Catalysed by GMP reductase: guaC (HPF30_0477).
- Dimethylallyl diphosphate <=> tRNA containing 6-isopentenyladenosine. Dimethylallyl diphosphate + tRNA adenine <=> Diphosphate + tRNA containing 6-isopentenyladenosine (R01122, EC 2.5.1.75). Catalysed by tRNA dimethylallyltransferase: miaA (HPF30_1283).
- 2-Oxobutanoate <=> Propanoyl-CoA. 2 Oxidized ferredoxin + 2-Oxobutanoate + CoA <=> 2 Reduced ferredoxin + Propanoyl-CoA + CO2 + 2 H+ (R01199, EC 1.2.7.1). Catalysed by pyruvate ferredoxin oxidoreductase alpha subunit: porA; pyruvate ferredoxin oxidoreductase beta subunit: porB; pyruvate ferredoxin oxidoreductase delta subunit: porD; pyruvate ferredoxin oxidoreductase gamma subunit: porG.
- D-Fructose 1-phosphate <=> Glycerone phosphate. D-Fructose 1-phosphate <=> Glycerone phosphate + D-Glyceraldehyde (R02568, EC 4.1.2.13). Catalysed by fructose-bisphosphate aldolase, class II: fba.
- beta-D-Glucose <=> beta-D-Glucose 6-phosphate. ATP + beta-D-Glucose <=> ADP + beta-D-Glucose 6-phosphate (R01600, EC 2.7.1.2). Catalysed by glucokinase: glk.
- CTP <=> CMP. CTP + H2O <=> CMP + Diphosphate (R00515, EC 3.6.1.-). Catalysed by nucleoside triphosphate pyrophosphatase: maf (HPF30_0157).
- CMP <=> Cytidine. CMP + H2O <=> Cytidine + Orthophosphate (R00511, EC 3.1.3.5). Catalysed by 5'/3'-nucleotidase: surE.
- dCTP <=> dUTP. dCTP + H2O <=> dUTP + Ammonia (R02325, EC 3.5.4.13). Catalysed by dCTP deaminase: dcd (HPF30_0305).
- dUDP <=> dUMP. ATP + dUMP <=> ADP + dUDP (R02098, EC 2.7.4.9). Catalysed by dTMP kinase: tdk.
- L-Serine <=> Dehydroalanine. L-Serine <=> Dehydroalanine + H2O (R00590, EC 4.3.1.17). Catalysed by L-serine dehydratase: sdaA.
- L-Serine <=> 5,10-Methylenetetrahydromethanopterin. L-Serine + 5,6,7,8-Tetrahydromethanopterin <=> 5,10-Methylenetetrahydromethanopterin + Glycine + H2O (R09099, EC 2.1.2.1). Catalysed by glycine hydroxymethyltransferase: glyA.
- Uroporphyrinogen I <=> Coproporphyrinogen I. Uroporphyrinogen I <=> Coproporphyrinogen I + 4 CO2 (R04972, EC 4.1.1.37). Catalysed by uroporphyrinogen decarboxylase: hemE.
- Hydroxyproline <=> L-1-Pyrroline-3-hydroxy-5-carboxylate. Hydroxyproline + NAD+ <=> L-1-Pyrroline-3-hydroxy-5-carboxylate + NADH + H+ (R03291, EC 1.5.1.2). Catalysed by pyrroline-5-carboxylate reductase: proC.
- Hydroxyproline <=> L-1-Pyrroline-3-hydroxy-5-carboxylate. Hydroxyproline + NADP+ <=> L-1-Pyrroline-3-hydroxy-5-carboxylate + NADPH + H+ (R03293, EC 1.5.1.2). Catalysed by pyrroline-5-carboxylate reductase: proC.
- alpha-D-Ribose 1-phosphate <=> D-Ribose 5-phosphate (R01057, EC 5.4.2.2, 5.4.2.7). Catalysed by phosphopentomutase: deoB (HPF30_0212); phosphomannomutase / phosphoglucomutase: algC.
- UMP <=> UTP. UTP + H2O <=> UMP + Diphosphate (R00662, EC 3.6.1.-). Catalysed by nucleoside triphosphate pyrophosphatase: maf.
- UMP <=> Uridine. UMP + H2O <=> Uridine + Orthophosphate (R00963, EC 3.1.3.5). Catalysed by 5'/3'-nucleotidase: surE.
- Thiamin diphosphate <=> Thiamin triphosphate. Thiamin diphosphate + ADP <=> Thiamin triphosphate + AMP (R11319, EC 2.7.4.3). Catalysed by adenylate kinase: adk.
- 2-Polyprenyl-6-methoxy-1,4-benzoquinone <=> 2-Polyprenyl-3-methyl-6-methoxy-1,4-benzoquinone. 2-Polyprenyl-6-methoxy-1,4-benzoquinone + S-Adenosyl-L-methionine <=> 2-Polyprenyl-3-methyl-6-methoxy-1,4-benzoquinone + S-Adenosyl-L-homocysteine (R08774). Catalysed by demethylmenaquinone methyltransferase / 2-methoxy-6-polyprenyl-1,4-benzoquinol methylase: ubiE.
- meso-2,6-Diaminoheptanedioate <=> UDP-N-acetylmuramoyl-L-alanyl-gamma-D-glutamyl-meso-2,6-diaminopimelate. ATP + UDP-N-acetylmuramoyl-L-alanyl-D-glutamate + meso-2,6-Diaminoheptanedioate <=> ADP + Orthophosphate + UDP-N-acetylmuramoyl-L-alanyl-gamma-D-glutamyl-meso-2,6-diaminopimelate (R02788, EC 6.3.2.13). Catalysed by UDP-N-acetylmuramoyl-L-alanyl-D-glutamate--2,6-diaminopimelate ligase: murE (HPF30_1362).
- UDP-N-acetylmuramoyl-L-alanyl-gamma-D-glutamyl-meso-2,6-diaminopimelate <=> UDP-N-acetylmuramoyl-L-alanyl-D-glutamyl-6-carboxy-L-lysyl-D-alanyl-D-alanine. ATP + UDP-N-acetylmuramoyl-L-alanyl-gamma-D-glutamyl-meso-2,6-diaminopimelate + D-Alanyl-D-alanine <=> ADP + Orthophosphate + UDP-N-acetylmuramoyl-L-alanyl-D-glutamyl-6-carboxy-L-lysyl-D-alanyl-D-alanine (R04617, EC 6.3.2.10). Catalysed by UDP-N-acetylmuramoyl-tripeptide--D-alanyl-D-alanine ligase: murF (HPF30_0594).
- UDP-N-acetylmuramoyl-L-alanyl-D-glutamyl-6-carboxy-L-lysyl-D-alanyl-D-alanine <=> Undecaprenyl-diphospho-N-acetylmuramoyl-L-alanyl-D-glutamyl-meso-2,6-diaminopimeloyl-D-alanyl-D-alanine. UDP-N-acetylmuramoyl-L-alanyl-D-glutamyl-6-carboxy-L-lysyl-D-alanyl-D-alanine + di-trans,poly-cis-Undecaprenyl phosphate <=> UMP + Undecaprenyl-diphospho-N-acetylmuramoyl-L-alanyl-D-glutamyl-meso-2,6-diaminopimeloyl-D-alanyl-D-alanine (R05630, EC 2.7.8.13). Catalysed by phospho-N-acetylmuramoyl-pentapeptide-transferase: mraY (HPF30_0828).
- Undecaprenyl-diphospho-N-acetylmuramoyl-L-alanyl-D-glutamyl-meso-2,6-diaminopimeloyl-D-alanyl-D-alanine <=> Undecaprenyl-diphospho-N-acetylmuramoyl-(N-acetylglucosamine)-L-alanyl-D-glutamyl-meso-2,6-diaminopimeloyl-D-alanyl-D-alanine. Undecaprenyl-diphospho-N-acetylmuramoyl-L-alanyl-D-glutamyl-meso-2,6-diaminopimeloyl-D-alanyl-D-alanine + UDP-N-acetyl-alpha-D-glucosamine <=> Undecaprenyl-diphospho-N-acetylmuramoyl-(N-acetylglucosamine)-L-alanyl-D-glutamyl-meso-2,6-diaminopimeloyl-D-alanyl-D-alanine + UDP (R05032, EC 2.4.1.227). Catalysed by UDP-N-acetylglucosamine--N-acetylmuramyl-(pentapeptide) pyrophosphoryl-undecaprenol N-acetylglucosamine transferase: murG (HPF30_0235).
- (Indol-3-yl)acetamide <=> Indole-3-acetate. (Indol-3-yl)acetamide + H2O <=> Indole-3-acetate + Ammonia (R03096, EC 3.5.1.4). Catalysed by amidase: amiE.
- 3-Hydroxyanthranilate <=> Cinnavalininate. 2 3-Hydroxyanthranilate + 4 Oxygen <=> Cinnavalininate + 2 Superoxide + 2 Hydrogen peroxide + 2 H+ (R02670, EC 1.11.1.6). Catalysed by catalase: katA (HPF30_0458), HPF30_0836.
- Nicotinate D-ribonucleotide <=> Nicotinate D-ribonucleoside. Nicotinate D-ribonucleotide + H2O <=> Nicotinate D-ribonucleoside + Orthophosphate (R03346, EC 3.1.3.5). Catalysed by 5'/3'-nucleotidase: surE.
- Nicotinate D-ribonucleoside <=> Nicotinate. Nicotinate D-ribonucleoside + Orthophosphate <=> Nicotinate + alpha-D-Ribose 1-phosphate + H+ (R02295, EC 2.4.2.1). Catalysed by purine-nucleoside phosphorylase: deoD.
- NAD+ <=> NADP+. ATP + NAD+ <=> ADP + NADP+ (R00104, EC 2.7.1.23). Catalysed by NAD+ kinase: HPF30_1415.
- NAD+ <=> Nicotinamide. NAD+ + Histone N6-acetyl-L-lysine + H2O <=> Nicotinamide + Histone-L-lysine + O-Acetyl-ADP-ribose + H+ (R10633, EC 2.3.1.286). Catalysed by NAD-dependent protein deacetylase/lipoamidase: HPF30_0138.
- NAD+ <=> Nicotinamide. NAD+ + Protein N6-acetyl-L-lysine + H2O <=> Nicotinamide + Protein lysine + O-Acetyl-ADP-ribose + H+ (R10634, EC 2.3.1.286). Catalysed by NAD-dependent protein deacetylase/lipoamidase: HPF30_0138.
- dGDP <=> dGMP. ATP + dGMP <=> ADP + dGDP (R02090, EC 2.7.4.8). Catalysed by guanylate kinase: gmk.
- L-Alanine <=> Pyruvate. L-Alanine + NAD+ + H2O <=> Pyruvate + Ammonia + NADH + H+ (R00396, EC 1.4.1.1). Catalysed by alanine dehydrogenase: ald (HPF30_1412).
- L-Alanine <=> D-Alanine (R00401, EC 5.1.1.1). Catalysed by alanine racemase: alr (HPF30_0400).
- 4-Guanidinobutanamide <=> 4-Guanidinobutanoate. 4-Guanidinobutanamide + H2O <=> 4-Guanidinobutanoate + Ammonia (R03180, EC 3.5.1.4). Catalysed by amidase: amiE.
- Indole <=> L-Tryptophan. L-Serine + Indole <=> L-Tryptophan + H2O (R00674, EC 4.2.1.20). Catalysed by tryptophan synthase alpha chain: trpA; tryptophan synthase beta chain: trpB.
- O-Phospho-L-serine <=> L-Cysteine. O-Phospho-L-serine + Hydrogen sulfide <=> L-Cysteine + Orthophosphate (R07274, EC 2.5.1.47). Catalysed by cysteine synthase: cysK.
- Thiamine <=> 5-(2-Hydroxyethyl)-4-methylthiazole + 4-Amino-5-hydroxymethyl-2-methylpyrimidine. Thiamine + H2O <=> 4-Amino-5-hydroxymethyl-2-methylpyrimidine + 5-(2-Hydroxyethyl)-4-methylthiazole + H+ (R02133, EC 3.5.99.2). Catalysed by thiaminase (transcriptional activator TenA): HPF30_0111.
- 4-Amino-5-aminomethyl-2-methylpyrimidine <=> 4-Amino-5-hydroxymethyl-2-methylpyrimidine. 4-Amino-5-aminomethyl-2-methylpyrimidine + H2O <=> 4-Amino-5-hydroxymethyl-2-methylpyrimidine + Ammonia (R09993, EC 3.5.99.2). Catalysed by thiaminase (transcriptional activator TenA): HPF30_0111.
- dTTP <=> dTMP. dTTP + H2O <=> dTMP + Diphosphate (R11323, EC 3.6.1.-). Catalysed by nucleoside triphosphate pyrophosphatase: maf.
- Thymidine <=> dTMP. dTMP + H2O <=> Thymidine + Orthophosphate (R01569, EC 3.1.3.5). Catalysed by 5'/3'-nucleotidase: surE.
- 7,8-Diaminononanoate <=> 8-Amino-7-(carboxyamino)nonanoate. 7,8-Diaminononanoate + CO2 <=> 8-Amino-7-(carboxyamino)nonanoate (R12933, EC 6.3.3.3). Catalysed by dethiobiotin synthetase: bioD.
- Biotin <=> Biotinyl-5'-AMP. ATP + Biotin <=> Diphosphate + Biotinyl-5'-AMP (R01074, EC 6.3.4.15). Catalysed by BirA family transcriptional regulator, biotin operon repressor / biotin---[acetyl-CoA-carboxylase] ligase: birA (HPF30_0249).
- Biotinyl-5'-AMP <=> Holo-[carboxylase]. Biotinyl-5'-AMP + Apo-[carboxylase] <=> AMP + Holo-[carboxylase] (R05145, EC 6.3.4.15). Catalysed by BirA family transcriptional regulator, biotin operon repressor / biotin---[acetyl-CoA-carboxylase] ligase: birA.
- Urea <=> HCO3-. Urea + 2 H2O <=> HCO3- + 2 Ammonia (R13420, EC 3.5.1.5). Catalysed by urease subunit alpha: ureC (HPF30_1228); urease subunit gamma/beta: ureA (HPF30_1227).
- HCO3- <=> CO2. HCO3- + H+ <=> CO2 + H2O (R10092, EC 4.2.1.1). Catalysed by carbonic anhydrase: icfA (HPF30_0004); carbonic anhydrase: HPF30_0205.
- Reduced FMN <=> Prenylated FMNH2. Dimethylallyl phosphate + Reduced FMN <=> Prenylated FMNH2 + Orthophosphate (R11225, EC 2.5.1.129). Catalysed by flavin prenyltransferase: ubiD.
- Molybdoenzyme molybdenum cofactor <=> Guanylyl molybdenum cofactor. Molybdoenzyme molybdenum cofactor + GTP <=> Guanylyl molybdenum cofactor + Diphosphate (R11581, EC 2.7.7.77). Catalysed by molybdenum cofactor guanylyltransferase: mobA (HPF30_0561).
- Propanoate <=> Propanoyl-CoA. ATP + Propanoate + CoA <=> AMP + Diphosphate + Propanoyl-CoA (R00925, EC 6.2.1.1). Catalysed by acetyl-CoA synthetase: acoE.
- Propanoate <=> Propanoyl phosphate. ATP + Propanoate <=> ADP + Propanoyl phosphate (R01353, EC 2.7.2.1). Catalysed by acetate kinase: ackA.
- Agmatine <=> N-Carbamoylputrescine. Agmatine + H2O <=> N-Carbamoylputrescine + Ammonia (R01416, EC 3.5.3.12). Catalysed by agmatine deiminase: HPF30_1251.
- N-Carbamoylputrescine <=> Putrescine. N-Carbamoylputrescine + H2O <=> Putrescine + CO2 + Ammonia (R01152, EC 3.5.1.53). Catalysed by N-carbamoylputrescine amidase: HPF30_0576.
- Agmatine <=> N1-[(S)-3-amino-3-carboxypropyl]agmatine. N1-[(S)-3-amino-3-carboxypropyl]agmatine + NADP+ + H2O <=> Agmatine + L-Aspartate 4-semialdehyde + NADPH + H+ (R13291, EC 1.5.1.55). Catalysed by carboxyaminopropylagmatine dehydrogenase: HPF30_1377.
- N1-[(S)-3-amino-3-carboxypropyl]agmatine <=> N1-(3-Aminopropyl)agmatine. N1-[(S)-3-amino-3-carboxypropyl]agmatine <=> N1-(3-Aminopropyl)agmatine + CO2 (R13284, EC 4.1.1.127). Catalysed by carboxyaminopropylagmatine decarboxylase: nspC (HPF30_0018).
- L-Glutamate 5-semialdehyde <=> L-Glutamate. L-Glutamate 5-semialdehyde + NAD+ + H2O <=> L-Glutamate + NADH + H+ (R00245, EC 1.2.1.88). Catalysed by RHH-type transcriptional regulator, proline utilization regulon repressor / proline dehydrogenase / delta 1-pyrroline-5-carboxylate dehydrogenase: putA.
- sn-Glycerol 3-phosphate <=> Glycerone phosphate. sn-Glycerol 3-phosphate + NAD+ <=> Glycerone phosphate + NADH + H+ (R00842, EC 1.1.1.94). Catalysed by glycerol-3-phosphate dehydrogenase (NAD(P)+): gpsA (HPF30_0380).
- sn-Glycerol 3-phosphate <=> Glycerone phosphate. sn-Glycerol 3-phosphate + NADP+ <=> Glycerone phosphate + NADPH + H+ (R00844, EC 1.1.1.94). Catalysed by glycerol-3-phosphate dehydrogenase (NAD(P)+): gpsA.
- sn-Glycerol 3-phosphate <=> 1-Acyl-sn-glycerol 3-phosphate. Acyl phosphate + sn-Glycerol 3-phosphate <=> 1-Acyl-sn-glycerol 3-phosphate + Orthophosphate (R12241, EC 2.3.1.275). Catalysed by acyl phosphate:glycerol-3-phosphate acyltransferase: HPF30_1379.
- 1-Organyl-2-lyso-sn-glycero-3-phosphocholine <=> 1-Radyl-2-acyl-sn-glycero-3-phosphocholine. 1-Radyl-2-acyl-sn-glycero-3-phosphocholine + H2O <=> 1-Organyl-2-lyso-sn-glycero-3-phosphocholine + Carboxylate (R07387, EC 3.1.1.4). Catalysed by phospholipase A1/A2: pldA.
- 1,2-Diacyl-sn-glycerol <=> Phosphatidate. ATP + 1,2-Diacyl-sn-glycerol <=> ADP + Phosphatidate (R02240, EC 2.7.1.107). Catalysed by diacylglycerol kinase (ATP): dgkA (HPF30_0633).
- CDP-diacylglycerol <=> Phosphatidylglycerophosphate. CDP-diacylglycerol + sn-Glycerol 3-phosphate <=> CMP + Phosphatidylglycerophosphate (R01801, EC 2.7.8.5). Catalysed by CDP-diacylglycerol---glycerol-3-phosphate 3-phosphatidyltransferase: pgsA (HPF30_0867).
- Phosphatidylglycerophosphate <=> Phosphatidylglycerol. Phosphatidylglycerophosphate + H2O <=> Phosphatidylglycerol + Orthophosphate (R02029, EC 3.1.3.27). Catalysed by phosphatidylglycerophosphatase A: pgpA (HPF30_0597).
- D-Glucose 6-phosphate <=> D-Glucose. ATP + D-Glucose <=> ADP + D-Glucose 6-phosphate (R00299, EC 2.7.1.2). Catalysed by glucokinase: glk.
- D-Glucose 6-phosphate <=> D-Fructose 6-phosphate (R00771, EC 5.3.1.9). Catalysed by glucose-6-phosphate isomerase: pgi.
- Glutathione <=> Cys-Gly. Glutathione + H2O <=> Cys-Gly + L-Glutamate (R00494, EC 3.4.19.13). Catalysed by gamma-glutamyltranspeptidase / glutathione hydrolase: ggt (HPF30_0271).
- Cys-Gly <=> Glycine + L-Cysteine. Cys-Gly + H2O <=> L-Cysteine + Glycine (R00899, EC 3.4.11.1). Catalysed by leucyl aminopeptidase: pepA (HPF30_0757).
- Glutathione <=> (5-L-Glutamyl)-L-amino acid. Glutathione + L-Amino acid <=> Cys-Gly + (5-L-Glutamyl)-L-amino acid (R01262, EC 2.3.2.2). Catalysed by gamma-glutamyltranspeptidase / glutathione hydrolase: ggt.
- R-S-Glutathione <=> R-S-Cysteinylglycine. R-S-Glutathione + H2O <=> R-S-Cysteinylglycine + L-Glutamate (R03916, EC 2.3.2.2). Catalysed by gamma-glutamyltranspeptidase / glutathione hydrolase: ggt.
- R-S-Cysteinylglycine <=> S-Substituted L-cysteine. R-S-Cysteinylglycine + H2O <=> S-Substituted L-cysteine + Glycine (R04951, EC 3.4.11.1). Catalysed by leucyl aminopeptidase: pepA.
- L-Fuculose 1-phosphate <=> Glycerone phosphate. L-Fuculose 1-phosphate <=> Glycerone phosphate + (S)-Lactaldehyde (R02262, EC 4.1.2.17). Catalysed by L-fuculose-phosphate aldolase: HPF30_1191.
- Nitroalkane <=> Nitrite. Ethylnitronate + Oxygen + Reduced FMN <=> Acetaldehyde + Nitrite + FMN + H2O (R00025, EC 1.13.12.16). Catalysed by nitronate monooxygenase: HPF30_0557.
- 4-Hydroxy-2-oxoglutarate <=> Glyoxylate. 4-Hydroxy-2-oxoglutarate <=> Pyruvate + Glyoxylate (R00470, EC 4.1.3.42). Catalysed by 2-dehydro-3-deoxyphosphogluconate aldolase / (4S)-4-hydroxy-2-oxoglutarate aldolase: eda.
- L-Asparagine <=> L-Aspartate. L-Asparagine + H2O <=> L-Aspartate + Ammonia (R00485, EC 3.5.1.1). Catalysed by L-asparaginase: ansB (HPF30_0614).
- ITP <=> IDP. ATP + IDP <=> ADP + ITP (R00722, EC 2.7.4.6). Catalysed by nucleoside-diphosphate kinase: ndk.
- Ethanol <=> Acetaldehyde. Ethanol + NADP+ <=> Acetaldehyde + NADPH + H+ (R00746, EC 1.1.1.2). Catalysed by alcohol dehydrogenase (NADP+): HPF30_0285.
- Acyl-[acyl-carrier protein] <=> trans-2,3-Dehydroacyl-[acyl-carrier protein]. Acyl-[acyl-carrier protein] + NADP+ <=> trans-2,3-Dehydroacyl-[acyl-carrier protein] + NADPH + H+ (R01404, EC 1.3.1.10). Catalysed by enoyl-[acyl-carrier protein] reductase I: fabI.
- Deoxycytidine <=> dCMP. dCMP + H2O <=> Deoxycytidine + Orthophosphate (R01664, EC 3.1.3.5). Catalysed by 5'/3'-nucleotidase: surE.
- (R)-S-Lactoylglutathione <=> (R)-Lactate. (R)-S-Lactoylglutathione + H2O <=> Glutathione + (R)-Lactate (R01736, EC 3.1.2.6). Catalysed by hydroxyacylglutathione hydrolase: ycbL (HPF30_0518).
- Arachidonate <=> Phosphatidylcholine. Phosphatidylcholine + H2O <=> 1-Acyl-sn-glycero-3-phosphocholine + Arachidonate (R01317, EC 3.1.1.4). Catalysed by phospholipase A1/A2: pldA.
- Nicotinamide-beta-riboside <=> Nicotinamide. Nicotinamide-beta-riboside + Orthophosphate <=> Nicotinamide + alpha-D-Ribose 1-phosphate (R02294, EC 2.4.2.1). Catalysed by purine-nucleoside phosphorylase: deoD.
- Nicotinamide-beta-riboside <=> Nicotinamide D-ribonucleotide. Nicotinamide D-ribonucleotide + H2O <=> Nicotinamide-beta-riboside + Orthophosphate (R02323, EC 3.1.3.5). Catalysed by 5'/3'-nucleotidase: surE.
- Nicotinamide D-ribonucleotide <=> NAD+. ATP + Nicotinamide D-ribonucleotide <=> Diphosphate + NAD+ (R00137, EC 2.7.7.18). Catalysed by nicotinate-nucleotide adenylyltransferase: HPF30_0063.
- Deoxyuridine <=> dUMP. dUMP + H2O <=> Deoxyuridine + Orthophosphate (R02102, EC 3.1.3.5). Catalysed by 5'/3'-nucleotidase: surE.
- Deoxyuridine <=> Uracil. Deoxyuridine + Orthophosphate <=> Uracil + 2-Deoxy-D-ribose 1-phosphate (R02484, EC 2.4.2.1). Catalysed by purine-nucleoside phosphorylase: deoD.
- beta-D-Fructose 6-phosphate <=> alpha-D-Glucose 6-phosphate. alpha-D-Glucose 6-phosphate <=> beta-D-Fructose 6-phosphate (R02740, EC 5.3.1.9). Catalysed by glucose-6-phosphate isomerase: pgi.
- 2-Deoxy-D-ribose 1-phosphate <=> 2-Deoxy-D-ribose 5-phosphate (R02749, EC 5.4.2.7). Catalysed by phosphopentomutase: deoB.
- 3-Oxoacyl-[acyl-carrier protein] <=> (3R)-3-Hydroxyacyl-[acyl-carrier protein]. (3R)-3-Hydroxyacyl-[acyl-carrier protein] + NADP+ <=> 3-Oxoacyl-[acyl-carrier protein] + NADPH + H+ (R02767, EC 1.1.1.100). Catalysed by 3-oxoacyl-[acyl-carrier protein] reductase: fabG.
- (3R)-3-Hydroxyacyl-[acyl-carrier protein] <=> trans-2,3-Dehydroacyl-[acyl-carrier protein]. (3R)-3-Hydroxyacyl-[acyl-carrier protein] <=> trans-2,3-Dehydroacyl-[acyl-carrier protein] + H2O (R10208, EC 4.2.1.59). Catalysed by 3-hydroxyacyl-[acyl-carrier-protein] dehydratase: fabZ.
- UDP-N-acetylmuramoyl-L-alanine <=> UDP-N-acetylmuramoyl-L-alanyl-D-glutamate. ATP + UDP-N-acetylmuramoyl-L-alanine + D-Glutamate <=> ADP + Orthophosphate + UDP-N-acetylmuramoyl-L-alanyl-D-glutamate (R02783, EC 6.3.2.9). Catalysed by UDP-N-acetylmuramoylalanine--D-glutamate ligase: murD (HPF30_0827).
- UDP-N-acetylmuramoyl-L-alanyl-gamma-D-glutamyl-L-lysine <=> UDPMurNAc(oyl-L-Ala-D-gamma-Glu-L-Lys-D-Ala-D-Ala). ATP + UDP-N-acetylmuramoyl-L-alanyl-gamma-D-glutamyl-L-lysine + D-Alanyl-D-alanine <=> ADP + Orthophosphate + UDPMurNAc(oyl-L-Ala-D-gamma-Glu-L-Lys-D-Ala-D-Ala) (R04573, EC 6.3.2.10). Catalysed by UDP-N-acetylmuramoyl-tripeptide--D-alanyl-D-alanine ligase: murF.
- UDPMurNAc(oyl-L-Ala-D-gamma-Glu-L-Lys-D-Ala-D-Ala) <=> MurAc(oyl-L-Ala-D-gamma-Glu-L-Lys-D-Ala-D-Ala)-diphospho-undecaprenol. UDPMurNAc(oyl-L-Ala-D-gamma-Glu-L-Lys-D-Ala-D-Ala) + di-trans,poly-cis-Undecaprenyl phosphate <=> UMP + MurAc(oyl-L-Ala-D-gamma-Glu-L-Lys-D-Ala-D-Ala)-diphospho-undecaprenol (R05629, EC 2.7.8.13). Catalysed by phospho-N-acetylmuramoyl-pentapeptide-transferase: mraY.
- MurAc(oyl-L-Ala-D-gamma-Glu-L-Lys-D-Ala-D-Ala)-diphospho-undecaprenol <=> Undecaprenyl-diphospho-N-acetylmuramoyl-(N-acetylglucosamine)-L-alanyl-gamma-D-glutamyl-L-lysyl-D-alanyl-D-alanine. MurAc(oyl-L-Ala-D-gamma-Glu-L-Lys-D-Ala-D-Ala)-diphospho-undecaprenol + UDP-N-acetyl-alpha-D-glucosamine <=> Undecaprenyl-diphospho-N-acetylmuramoyl-(N-acetylglucosamine)-L-alanyl-gamma-D-glutamyl-L-lysyl-D-alanyl-D-alanine + UDP (R05662, EC 2.4.1.227). Catalysed by UDP-N-acetylglucosamine--N-acetylmuramyl-(pentapeptide) pyrophosphoryl-undecaprenol N-acetylglucosamine transferase: murG.
- Pantetheine <=> Pantetheine 4'-phosphate. ATP + Pantetheine <=> ADP + Pantetheine 4'-phosphate (R02971, EC 2.7.1.33). Catalysed by type III pantothenate kinase: HPF30_0471.
- UDP-N-acetylmuramoyl-L-alanine <=> UDP-N-acetylmuramate. ATP + UDP-N-acetylmuramate + L-Alanine <=> ADP + Orthophosphate + UDP-N-acetylmuramoyl-L-alanine (R03193, EC 6.3.2.8). Catalysed by UDP-N-acetylmuramate--alanine ligase: murC (HPF30_0703).
- 2',3'-Cyclic AMP <=> 3'-AMP. 2',3'-Cyclic AMP + H2O <=> 3'-AMP (R03537, EC 3.1.4.16). Catalysed by 2',3'-cyclic-nucleotide 2'-phosphodiesterase / 3'-nucleotidase: cpdB (HPF30_1184).
- 3'-AMP <=> Adenosine. 3'-AMP + H2O <=> Adenosine + Orthophosphate (R01562, EC 3.1.3.6). Catalysed by 2',3'-cyclic-nucleotide 2'-phosphodiesterase / 3'-nucleotidase: cpdB; 5'/3'-nucleotidase: surE.
- 2',3'-Cyclic UMP <=> 3'-UMP. 2',3'-Cyclic UMP + H2O <=> 3'-UMP (R03538, EC 3.1.4.16). Catalysed by 2',3'-cyclic-nucleotide 2'-phosphodiesterase / 3'-nucleotidase: cpdB.
- 3'-UMP <=> Uridine. 3'-UMP + H2O <=> Uridine + Orthophosphate (R01877, EC 3.1.3.6). Catalysed by 2',3'-cyclic-nucleotide 2'-phosphodiesterase / 3'-nucleotidase: cpdB; 5'/3'-nucleotidase: surE.
- Carbamate <=> Carbamoyl phosphate. ATP + Carbamate <=> ADP + Carbamoyl phosphate (R01395, EC 6.3.5.5). Catalysed by carbamoyl-phosphate synthase large subunit: carB; carbamoyl-phosphate synthase small subunit: carA.
- D-Allose 6-phosphate <=> D-Allulose 6-phosphate (R09030, EC 5.3.1.6). Catalysed by ribose 5-phosphate isomerase B: rpiB.
- Selenophosphoric acid <=> L-Selenocysteinyl-tRNA(Sec). L-Seryl-tRNA(Sec) + Selenophosphoric acid <=> L-Selenocysteinyl-tRNA(Sec) + Orthophosphate (R08219, EC 2.9.1.1). Catalysed by L-seryl-tRNA(Ser) seleniumtransferase: selA (HPF30_1383).
- Linoleate <=> Phosphatidylcholine. Phosphatidylcholine + H2O <=> 1-Acyl-sn-glycero-3-phosphocholine + Linoleate (R07064, EC 3.1.1.4). Catalysed by phospholipase A1/A2: pldA.
- Glutaminyl-tRNA <=> L-Glutamyl-tRNA(Gln). Glutaminyl-tRNA + L-Glutamate + Orthophosphate + ADP <=> L-Glutamyl-tRNA(Gln) + L-Glutamine + ATP + H2O (R03905, EC 6.3.5.7). Catalysed by aspartyl-tRNA(Asn)/glutamyl-tRNA(Gln) amidotransferase subunit A: gatA (HPF30_0500); aspartyl-tRNA(Asn)/glutamyl-tRNA(Gln) amidotransferase subunit B: gatB (HPF30_0670); aspartyl-tRNA(Asn)/glutamyl-tRNA(Gln) amidotransferase subunit C: gatC (HPF30_0366).
- L-Glutamyl-tRNA(Gln) <=> L-Glutamate. ATP + L-Glutamate + tRNA(Gln) <=> AMP + Diphosphate + L-Glutamyl-tRNA(Gln) (R03651, EC 6.1.1.24). Catalysed by nondiscriminating glutamyl-tRNA synthetase: gltX.
- 2',3'-Cyclic CMP <=> 3'-CMP. 2',3'-Cyclic CMP + H2O <=> 3'-CMP (R03929, EC 3.1.4.16). Catalysed by 2',3'-cyclic-nucleotide 2'-phosphodiesterase / 3'-nucleotidase: cpdB.
- 3'-CMP <=> Cytidine. 3'-CMP + H2O <=> Cytidine + Orthophosphate (R02370, EC 3.1.3.6). Catalysed by 2',3'-cyclic-nucleotide 2'-phosphodiesterase / 3'-nucleotidase: cpdB; 5'/3'-nucleotidase: surE.
- L-Selenocystathionine <=> Selenohomocysteine. L-Selenocystathionine + H2O <=> Selenohomocysteine + Ammonia + Pyruvate (R04941, EC 4.4.1.13). Catalysed by cysteine-S-conjugate beta-lyase: metB.
- L-Selenomethionine <=> Selenomethionyl-tRNA(Met). ATP + L-Selenomethionine + tRNA(Met) <=> AMP + Diphosphate + Selenomethionyl-tRNA(Met) (R04773, EC 6.1.1.10). Catalysed by methionyl-tRNA synthetase: metG (HPF30_0350).
- 2',3'-Cyclic GMP <=> Guanosine 3'-phosphate. 2',3'-Cyclic GMP + H2O <=> Guanosine 3'-phosphate (R05135, EC 3.1.4.16). Catalysed by 2',3'-cyclic-nucleotide 2'-phosphodiesterase / 3'-nucleotidase: cpdB.
- Guanosine 3'-phosphate <=> Guanosine. Guanosine 3'-phosphate + H2O <=> Guanosine + Orthophosphate (R02148, EC 3.1.3.6). Catalysed by 2',3'-cyclic-nucleotide 2'-phosphodiesterase / 3'-nucleotidase: cpdB; 5'/3'-nucleotidase: surE.
- 1-(1-Alkenyl)-sn-glycero-3-phosphoethanolamine <=> O-1-Alk-1-enyl-2-acyl-sn-glycero-3-phosphoethanolamine. O-1-Alk-1-enyl-2-acyl-sn-glycero-3-phosphoethanolamine + H2O <=> 1-(1-Alkenyl)-sn-glycero-3-phosphoethanolamine + Carboxylate (R07379, EC 3.1.1.4). Catalysed by phospholipase A1/A2: pldA.
- L-Allothreonine <=> L-2-Amino-3-oxobutanoic acid. L-Allothreonine + NADP+ <=> L-2-Amino-3-oxobutanoic acid + NADPH + H+ (R10851, EC 1.1.1.381). Catalysed by 3-hydroxy acid dehydrogenase / malonic semialdehyde reductase: HPF30_0292.
- (S)-2-Aminobutanoate <=> 2-Oxobutanoate. (S)-2-Aminobutanoate + 2-Oxoglutarate <=> 2-Oxobutanoate + L-Glutamate (R10991, EC 2.6.1.42). Catalysed by branched-chain amino acid aminotransferase: ilvE.
- H. pylori KDO2-lipid IVA <=> Stearoyl-KDO2-lipid IVA. Octadecanoyl-[acyl-carrier protein] + H. pylori KDO2-lipid IVA <=> Stearoyl-KDO2-lipid IVA + Acyl-carrier protein (R12193, EC 2.3.1.-). Catalysed by Kdo2-lipid IVA lauroyltransferase/acyltransferase: waaM.
- Acyl-[acyl-carrier protein] <=> Acyl phosphate. Acyl-[acyl-carrier protein] + Orthophosphate <=> Acyl phosphate + Acyl-carrier protein (R12240, EC 2.3.1.274). Catalysed by phosphate acyltransferase: plsX (HPF30_1093).
- Acyl-[acyl-carrier protein] + Malonyl-[acyl-carrier protein] <=> 3-Oxoacyl-[acyl-carrier protein] + CO2 + Acyl-carrier protein (R02768, EC 2.3.1.179). Catalysed by 3-oxoacyl-[acyl-carrier-protein] synthase II: fabB.

## Other genes on the map
- fixN (HPF30_1151): cytochrome c oxidase, heme b and copper-binding subunit, membrane-bound [K00404; EC 7.1.1.9]
- fixO (HPF30_1150): cytochrome c oxidase cbb3-type subunit II [K00405]
- fixP (HPF30_1148): cytochrome c oxidase cbb3-type subunit III [K00406]
- fixQ (HPF30_1149): cytochrome c oxidase cbb3-type subunit IV [K00407]
- petA (HPF30_1443): ubiquinol cytochrome c oxidoreductase, Rieske 2Fe-2S subunit [K00411; EC 7.1.1.8]
- petB (HPF30_1444): ubiquinol-cytochrome c reductase cytochrome b subunit [K00412]
- fbcH (HPF30_1445): ubiquinol-cytochrome c reductase cytochrome c1 subunit [K00413]
- atpB (HPF30_0502): F-type H+-transporting ATPase subunit a [K02108]
- atpF (HPF30_0252): F-type H+-transporting ATPase subunit b [K02109]
- atpF (HPF30_0253): F-type H+-transporting ATPase subunit b [K02109]
- atpE (HPF30_0182): F-type H+-transporting ATPase subunit c [K02110]
- atpA (HPF30_0255): F0F1 ATP synthase subunit alpha [K02111; EC 7.1.2.2, 7.2.2.1]
- atpD (HPF30_0257): F0F1 ATP synthase subunit beta [K02112; EC 7.1.2.2, 7.2.2.1]
- atpH (HPF30_0254): F-type H+-transporting ATPase subunit delta [K02113]
- atpC (HPF30_0258): F-type H+-transporting ATPase subunit epsilon [K02114]
- atpG (HPF30_0256): F-type H+-transporting ATPase subunit gamma [K02115]
- waaC (HPF30_1017): lipopolysaccharide heptosyltransferase-1 [K02841; EC 2.4.99.23]
- waaF (HPF30_0201): ADP-heptose-lps heptosyltransferase II [K02843; EC 2.4.99.24]
- rfaJ-1 (HPF30_1136): putative lipopolysaccharide biosynthesis protein [K03279; EC 2.4.1.58]
- HPF30_1284: lipopolysaccharide 1,2-glucosyltransferase [K03279; EC 2.4.1.58]
- ftsI (HPF30_1449): cell division protein [K03587; EC 3.4.16.4]
- pbp-1a (HPF30_0730): penicillin-binding protein 1A [K05366; EC 2.4.99.28, 3.4.16.4]
- pbp2 (HPF30_1457): penicillin-binding protein 2 [K05515; EC 3.4.16.4]

Name of this pathway: Metabolic pathways - Helicobacter pylori F30
KEGG pathway hpf01100

## Modules complete in this genome
- Cysteine biosynthesis, serine => cysteine (M00021)
- Shikimate pathway, phosphoenolpyruvate + erythrose-4P => chorismate (M00022)
- Tryptophan biosynthesis, chorismate => tryptophan (M00023)
- Adenine ribonucleotide biosynthesis, IMP => ADP,ATP (M00049)
- Guanine ribonucleotide biosynthesis, IMP => GDP,GTP (M00050)
- Pyrimidine ribonucleotide biosynthesis, UMP => UDP/UTP,CDP/CTP (M00052)
- Cytochrome c oxidase, cbb3-type (M00156)
- Deoxyribonucleotide biosynthesis, ADP/GDP/CDP/UDP => dATP/dGTP/dCTP/dUTP (M00053)
- CMP-KDO biosynthesis, ribulose-5P => CMP-KDO (M00063)
- ADP-LDmanHep biosynthesis, sedoheptulose-7P => ADP-LDmanHep (M00064)
- NADH:quinone oxidoreductase, prokaryotes (M00144)
- Citrate cycle, first carbon oxidation, oxaloacetate => 2-oxoglutarate (M00010)
- PRPP biosynthesis, ribose-5P => PRPP (M00005)
- Pentose phosphate pathway, non-oxidative phase, fructose-6P => ribose-5P (M00007)
- Entner-Doudoroff pathway, glucose-6P => glyceraldehyde-3P + pyruvate (M00008)
- Threonine biosynthesis, aspartate => homoserine => threonine (M00018)
- Coenzyme A biosynthesis, pantothenate => CoA (M00120)
- Heme biosynthesis, plants and bacteria, glutamate => heme (M00121)
- Biotin biosynthesis, pimeloyl-ACP/CoA => biotin (M00123)
- Cytochrome bc1 complex respiratory unit (M00151)
- UDP-Glc biosynthesis, Glc => UDP-Glc (M00549)
- F-type ATPase, prokaryotes and chloroplasts (M00157)
- Phosphate acetyltransferase-acetate kinase pathway, acetyl-CoA => acetate (M00579)
- Fatty acid biosynthesis, initiation (M00082)
- Fatty acid biosynthesis, elongation (M00083)
- Pyruvate oxidation, pyruvate => acetyl-CoA (M00307)
- Phosphatidylethanolamine (PE) biosynthesis, PA => PS => PE (M00093)
- Menaquinone biosynthesis, modified futalosine pathway (M00931)
- Pyrimidine deoxyribonucleotide biosynthesis, UDP => dTTP (M00938)
- Proline degradation, proline => glutamate (M00970)
- UDP-GlcNAc biosynthesis, prokaryotes, Fru-6P => UDP-GlcNAc (M00909)
- Thiamine salvage pathway, HMP/HET => TMP (M00899)
- UDP-MurNAc biosynthesis, Fru-6P => UDP-MurNAc (M00995)
- GDP-L-Fuc biosynthesis, GDP-Man => GDP-L-Fuc (M01016)
- PreQ1 biosynthesis, GTP => 7-Aminomethyl-7-deazaguanine (M00988)
- CMP-Pse5Ac7Ac biosynthesis, UDP-GlcNAc => CMP-Pse5Ac7Ac (M01007)

## Related pathways
- Glycolysis / Gluconeogenesis; Citrate cycle (TCA cycle); Pentose phosphate pathway; Pentose and glucuronate interconversions; Fructose and mannose metabolism; Galactose metabolism; Fatty acid biosynthesis; Fatty acid degradation; Mycolic acid biosynthesis; Secondary bile acid biosynthesis; Ubiquinone and other terpenoid-quinone biosynthesis; Oxidative phosphorylation; Arginine biosynthesis; Purine metabolism; Pyrimidine metabolism; Alanine, aspartate and glutamate metabolism; Glycine, serine and threonine metabolism; Monobactam biosynthesis; Cysteine and methionine metabolism; Valine, leucine and isoleucine degradation; Valine, leucine and isoleucine biosynthesis; Lysine biosynthesis; Arginine and proline metabolism; Phenylalanine metabolism; Benzoate degradation; Tryptophan metabolism; Phenylalanine, tyrosine and tryptophan biosynthesis; Novobiocin biosynthesis; beta-Alanine metabolism; Taurine and hypotaurine metabolism; Selenocompound metabolism; Cyanoamino acid metabolism; D-Amino acid metabolism; Glutathione metabolism; Starch and sucrose metabolism; Amino sugar and nucleotide sugar metabolism; Streptomycin biosynthesis; Lipopolysaccharide biosynthesis; O-Antigen nucleotide sugar biosynthesis; Exopolysaccharide biosynthesis; Peptidoglycan biosynthesis; Teichoic acid biosynthesis; Glycerolipid metabolism; Glycerophospholipid metabolism; Ether lipid metabolism; alpha-Linolenic acid metabolism; Pyruvate metabolism; Aminobenzoate degradation; Glyoxylate and dicarboxylate metabolism; Propanoate metabolism; Styrene degradation; Butanoate metabolism; One carbon pool by folate; Methane metabolism; Carbon fixation by Calvin cycle; Other carbon fixation pathways; Thiamine metabolism; Riboflavin metabolism; Vitamin B6 metabolism; Nicotinate and nicotinamide metabolism; Pantothenate and CoA biosynthesis; Biotin metabolism; Folate biosynthesis; Porphyrin metabolism; Terpenoid backbone biosynthesis; Nitrogen metabolism; Sulfur metabolism; Biosynthesis of various plant secondary metabolites
